A KEGG organism pathway
Organism: Rhizoctonia solani (Eukaryotes > Fungi > Basidiomycetes > Agaricomycetes)
Derived from the reference map by orthology, which does not show that the pathway is active here.
Only part of this genome's gene assignments is listed here. (part 8 of 8)

## Further reactions
IDP <=> IMP. IDP + H2O <=> IMP + Orthophosphate (R00961, EC 3.6.1.5). Catalysed by Golgi apyrase: RhiXN_04466.
Ethanol <=> Acetaldehyde. Ethanol + NADP+ <=> Acetaldehyde + NADPH + H+ (R00746, EC 1.1.1.2). Catalysed by alcohol dehydrogenase (NADP+): RhiXN_03057, RhiXN_03349, RhiXN_04295, RhiXN_05387.
Ethanol <=> Acetaldehyde. Ethanol + NAD+ <=> Acetaldehyde + NADH + H+ (R00754, EC 1.1.1.1). Catalysed by S-(hydroxymethyl)glutathione dehydrogenase / alcohol dehydrogenase: RhiXN_04005; alcohol dehydrogenase, propanol-preferring: RhiXN_09697, RhiXN_09734, RhiXN_09735.
2-(alpha-Hydroxyethyl)thiamine diphosphate <=> Acetaldehyde. Acetaldehyde + Thiamin diphosphate <=> 2-(alpha-Hydroxyethyl)thiamine diphosphate (R00755, EC 4.1.1.1). Catalysed by pyruvate decarboxylase: RhiXN_01772.
D-Sorbitol <=> D-Fructose. D-Sorbitol + NAD+ <=> D-Fructose + NADH + H+ (R00875, EC 1.1.1.14). Catalysed by L-iditol 2-dehydrogenase: RhiXN_00276.
Dolichyl phosphate D-mannose <=> GDP-mannose + Dolichyl phosphate. GDP-mannose + Dolichyl phosphate <=> GDP + Dolichyl phosphate D-mannose (R01009, EC 2.4.1.83). Catalysed by dolichol-phosphate mannosyltransferase: RhiXN_01086.
2-Oxosuccinamate <=> Oxaloacetate. 2-Oxosuccinamate + H2O <=> Oxaloacetate + Ammonia (R00348, EC 3.5.1.3). Catalysed by omega-amidase: RhiXN_02016.
Acyl-[acyl-carrier protein] <=> trans-2,3-Dehydroacyl-[acyl-carrier protein]. Acyl-[acyl-carrier protein] + NADP+ <=> trans-2,3-Dehydroacyl-[acyl-carrier protein] + NADPH + H+ (R01404, EC 1.3.1.-). Catalysed by fatty acid synthase subunit beta, fungi type: RhiXN_03112; mitochondrial enoyl-[acyl-carrier protein] reductase / trans-2-enoyl-CoA reductase: RhiXN_05034.
D-Xylose <=> Xylitol. Xylitol + NADP+ <=> D-Xylose + NADPH + H+ (R01431, EC 1.1.1.307, 1.1.1.431). Catalysed by D-xylose reductase: RhiXN_11579.
D-Xylose <=> Xylitol. Xylitol + NAD+ <=> D-Xylose + NADH + H+ (R09477, EC 1.1.1.307, 1.1.1.430). Catalysed by D-xylose reductase: RhiXN_11579.
Deoxycytidine <=> dCMP. dCMP + H2O <=> Deoxycytidine + Orthophosphate (R01664, EC 3.1.3.5, 3.1.3.89). Catalysed by 5'-nucleotidase: RhiXN_02868; 5'-deoxynucleotidase: RhiXN_05053.
Pyridoxal <=> Pyridoxine. Pyridoxine + NADP+ <=> Pyridoxal + NADPH + H+ (R01708, EC 1.1.1.65). Catalysed by pyridoxine 4-dehydrogenase: RhiXN_01573, RhiXN_05884, RhiXN_09922.
Pyridoxal <=> Pyridoxamine. Pyridoxamine + H2O + Oxygen <=> Pyridoxal + Ammonia + Hydrogen peroxide (R01710, EC 1.4.3.5). Catalysed by pyridoxamine 5'-phosphate oxidase: RhiXN_09748.
Pyridoxal <=> Pyridoxine. Pyridoxine + Oxygen <=> Pyridoxal + Hydrogen peroxide (R01711, EC 1.4.3.5). Catalysed by pyridoxamine 5'-phosphate oxidase: RhiXN_09748.
(R)-S-Lactoylglutathione <=> (R)-Lactate. (R)-S-Lactoylglutathione + H2O <=> Glutathione + (R)-Lactate (R01736, EC 3.1.2.6). Catalysed by hydroxyacylglutathione hydrolase: RhiXN_03258.
O-Acetyl-L-homoserine <=> L-Homoserine. Acetyl-CoA + L-Homoserine <=> CoA + O-Acetyl-L-homoserine (R01776, EC 2.3.1.31). Catalysed by homoserine O-acetyltransferase/O-succinyltransferase: RhiXN_01855.
Quinate <=> 3-Dehydroquinate. Quinate + NAD+ <=> 3-Dehydroquinate + NADH + H+ (R01872, EC 1.1.1.24). Catalysed by quinate dehydrogenase: RhiXN_08452.
D-Glucosamine <=> D-Glucosamine 6-phosphate. ATP + D-Glucosamine <=> ADP + D-Glucosamine 6-phosphate (R01961, EC 2.7.1.1). Catalysed by hexokinase: RhiXN_00609.
O-Acetyl-L-homoserine <=> L-Homocysteine. O-Acetyl-L-homoserine + Thiosulfate + Thioredoxin + H+ <=> L-Homocysteine + Sulfite + Thioredoxin disulfide + Acetate (R02026). Catalysed by cystathionine gamma-synthase: RhiXN_01002.
Imidazole-4-acetaldehyde <=> Imidazole-4-acetate. Imidazole-4-acetaldehyde + NAD+ + H2O <=> Imidazole-4-acetate + NADH + H+ (R04065, EC 1.2.1.3). Catalysed by aldehyde dehydrogenase (NAD+): RhiXN_00610, RhiXN_00630, RhiXN_01195, RhiXN_01196; aldehyde dehydrogenase family 7 member A1: RhiXN_11030.
5alpha-Pregnane-3,20-dione <=> Progesterone. 5alpha-Pregnane-3,20-dione + NADP+ <=> Progesterone + NADPH + H+ (R02208, EC 1.3.1.22). Catalysed by 3-oxo-5-alpha-steroid 4-dehydrogenase 1: RhiXN_07723.
14,15-EET <=> 14,15-DHET. 14,15-EET + H2O <=> 14,15-DHET (R07108, EC 3.3.2.10). Catalysed by soluble epoxide hydrolase / lipid-phosphate phosphatase: RhiXN_03509, RhiXN_04225, RhiXN_05233, RhiXN_07686.
11,12-EET <=> 11,12-DHET. 11,12-EET + H2O <=> 11,12-DHET (R07109, EC 3.3.2.10). Catalysed by soluble epoxide hydrolase / lipid-phosphate phosphatase: RhiXN_03509, RhiXN_04225, RhiXN_05233, RhiXN_07686.
8,9-EET <=> 8,9-DHET. 8,9-EET + H2O <=> 8,9-DHET (R07110, EC 3.3.2.10). Catalysed by soluble epoxide hydrolase / lipid-phosphate phosphatase: RhiXN_03509, RhiXN_04225, RhiXN_05233, RhiXN_07686.
5,6-EET <=> 5,6-DHET. 5,6-EET + H2O <=> 5,6-DHET (R07111, EC 3.3.2.10). Catalysed by soluble epoxide hydrolase / lipid-phosphate phosphatase: RhiXN_03509, RhiXN_04225, RhiXN_05233, RhiXN_07686.
Nicotinamide-beta-riboside <=> Nicotinamide. Nicotinamide-beta-riboside + Orthophosphate <=> Nicotinamide + alpha-D-Ribose 1-phosphate (R02294, EC 2.4.2.1). Catalysed by purine-nucleoside phosphorylase: RhiXN_06661.
Nicotinamide-beta-riboside <=> Nicotinamide D-ribonucleotide. Nicotinamide D-ribonucleotide + H2O <=> Nicotinamide-beta-riboside + Orthophosphate (R02323, EC 3.1.3.5). Catalysed by 5'-nucleotidase: RhiXN_02868.
Nicotinamide D-ribonucleotide <=> NAD+. NAD+ + H2O <=> AMP + Nicotinamide D-ribonucleotide (R00103, EC 3.6.1.22). Catalysed by NAD+ diphosphatase: RhiXN_00742.
Nicotinamide D-ribonucleotide <=> NAD+. ATP + Nicotinamide D-ribonucleotide <=> Diphosphate + NAD+ (R00137, EC 2.7.7.1, 2.7.7.18). Catalysed by nicotinamide mononucleotide adenylyltransferase: RhiXN_06453; nicotinamide-nucleotide adenylyltransferase: RhiXN_02635.
Nicotinamide-beta-riboside <=> Nicotinamide D-ribonucleotide. ATP + Nicotinamide-beta-riboside <=> ADP + Nicotinamide D-ribonucleotide (R02324, EC 2.7.1.22). Catalysed by nicotinamide/nicotinate riboside kinase: RhiXN_06503.
L-Rhamnofuranose <=> L-Rhamnono-1,4-lactone. L-Rhamnofuranose + NAD+ <=> L-Rhamnono-1,4-lactone + NADH + H+ (R03942, EC 1.1.1.173). Catalysed by L-rhamnose 1-dehydrogenase: RhiXN_00566.
L-Rhamnonate <=> 2-Dehydro-3-deoxy-L-rhamnonate. L-Rhamnonate <=> 2-Dehydro-3-deoxy-L-rhamnonate + H2O (R03774, EC 4.2.1.90). Catalysed by L-rhamnonate dehydratase: RhiXN_03809.
Deoxycytidine <=> Deoxyuridine. Deoxycytidine + H2O <=> Deoxyuridine + Ammonia (R02485, EC 3.5.4.5). Catalysed by cytidine deaminase: RhiXN_04813.
Deoxyuridine <=> dUMP. dUMP + H2O <=> Deoxyuridine + Orthophosphate (R02102, EC 3.1.3.5, 3.1.3.89). Catalysed by 5'-nucleotidase: RhiXN_02868; 5'-deoxynucleotidase: RhiXN_05053.
Deoxyuridine <=> Uracil. Deoxyuridine + Orthophosphate <=> Uracil + 2-Deoxy-D-ribose 1-phosphate (R02484, EC 2.4.2.1). Catalysed by purine-nucleoside phosphorylase: RhiXN_06661.
(R)-Lactaldehyde <=> Methylglyoxal. (R)-Lactaldehyde + NAD+ <=> Methylglyoxal + NADH + H+ (R02527, EC 1.1.1.79). Catalysed by glyoxylate/hydroxypyruvate reductase: RhiXN_08543.
(R)-S-Lactoylglutathione <=> Methylglyoxal. (R)-S-Lactoylglutathione <=> Glutathione + Methylglyoxal (R02530, EC 4.4.1.5). Catalysed by lactoylglutathione lyase: RhiXN_11578.
N-Trimethyl-2-aminoethylphosphonate <=> CMP-N-trimethyl-2-aminoethylphosphonate. CTP + N-Trimethyl-2-aminoethylphosphonate <=> Diphosphate + CMP-N-trimethyl-2-aminoethylphosphonate (R02590, EC 2.7.7.15). Catalysed by choline-phosphate cytidylyltransferase: RhiXN_11616.
beta-D-Fructose 6-phosphate <=> alpha-D-Glucose 6-phosphate. alpha-D-Glucose 6-phosphate <=> beta-D-Fructose 6-phosphate (R02740, EC 5.3.1.9). Catalysed by glucose-6-phosphate isomerase: RhiXN_05145.
2-Deoxy-D-ribose 5-phosphate <=> D-Glyceraldehyde 3-phosphate. 2-Deoxy-D-ribose 5-phosphate <=> D-Glyceraldehyde 3-phosphate + Acetaldehyde (R01066, EC 4.1.2.4). Catalysed by deoxyribose-phosphate aldolase: RhiXN_08309.
3-Oxoacyl-[acyl-carrier protein] <=> (3R)-3-Hydroxyacyl-[acyl-carrier protein]. (3R)-3-Hydroxyacyl-[acyl-carrier protein] + NADP+ <=> 3-Oxoacyl-[acyl-carrier protein] + NADPH + H+ (R02767, EC 1.1.1.100). Catalysed by 3-oxoacyl-[acyl-carrier protein] reductase: RhiXN_01077.
Pantetheine <=> Pantetheine 4'-phosphate. ATP + Pantetheine <=> ADP + Pantetheine 4'-phosphate (R02971, EC 2.7.1.33). Catalysed by type II pantothenate kinase: RhiXN_11615.
Leukotriene B4 <=> Leukotriene A4. Leukotriene A4 + H2O <=> Leukotriene B4 (R03057, EC 3.3.2.6). Catalysed by leukotriene-A4 hydrolase: RhiXN_01161, RhiXN_08665.
O-Acetyl-L-homoserine <=> L-Cystathionine. O-Acetyl-L-homoserine + L-Cysteine <=> L-Cystathionine + Acetate (R03217, EC 2.5.1.48). Catalysed by cystathionine gamma-synthase: RhiXN_01002.
4-Trimethylammoniobutanal <=> 4-Trimethylammoniobutanoate. 4-Trimethylammoniobutanal + NAD+ + H2O <=> 4-Trimethylammoniobutanoate + NADH + H+ (R03283, EC 1.2.1.3). Catalysed by aldehyde dehydrogenase (NAD+): RhiXN_00610, RhiXN_00630, RhiXN_01195, RhiXN_01196; aldehyde dehydrogenase family 7 member A1: RhiXN_11030.
Pseudouridine <=> Pseudouridine 5'-phosphate. ATP + Pseudouridine <=> ADP + Pseudouridine 5'-phosphate (R03315, EC 2.7.1.83). Catalysed by pseudouridylate synthase / pseudouridine kinase: RhiXN_00874.
2-Hydroxyglutarate <=> 2-Oxoglutarate. 2-Hydroxyglutarate + FAD <=> 2-Oxoglutarate + FADH2 (R03534, EC 1.1.99.2). Catalysed by 2-hydroxyglutarate dehydrogenase: RhiXN_00724.
Cyanate <=> Carbamate. Cyanate + H+ + HCO3- <=> CO2 + Carbamate (R03546, EC 4.2.1.104). Catalysed by cyanate lyase: RhiXN_11490.
Carbamate <=> Carbamoyl phosphate. ATP + Carbamate <=> ADP + Carbamoyl phosphate (R01395, EC 6.3.5.5). Catalysed by carbamoyl-phosphate synthase large subunit: RhiXN_07420; carbamoyl-phosphate synthase small subunit: RhiXN_06553; carbamoyl-phosphate synthase / aspartate carbamoyltransferase: RhiXN_07705.
Glutaminyl-tRNA <=> L-Glutamine. ATP + L-Glutamine + tRNA(Gln) <=> AMP + Diphosphate + Glutaminyl-tRNA (R03652, EC 6.1.1.18). Catalysed by glutaminyl-tRNA synthetase: RhiXN_03890.
5,6-Dihydroxyindole <=> Indole-5,6-quinone. 2 5,6-Dihydroxyindole + Oxygen <=> 2 Indole-5,6-quinone + 2 H2O (R04884, EC 1.14.18.1). Catalysed by tyrosinase: RhiXN_01179, RhiXN_01663, RhiXN_02269, RhiXN_02296, RhiXN_02337, RhiXN_05404, RhiXN_05782, RhiXN_06103, RhiXN_07540, RhiXN_07541, RhiXN_07864, RhiXN_09964, RhiXN_09966, RhiXN_09976, RhiXN_10066, RhiXN_10070, RhiXN_10078, RhiXN_11415, RhiXN_11533, RhiXN_11534, RhiXN_12287.
2-Dehydro-3-deoxy-L-fuconate <=> L-Fuconate. L-Fuconate <=> 2-Dehydro-3-deoxy-L-fuconate + H2O (R03688, EC 4.2.1.68). Catalysed by L-fuconate dehydratase: RhiXN_00495.
Aminoacetone <=> Methylglyoxal. Aminoacetone + H2O + Oxygen <=> Methylglyoxal + Ammonia + Hydrogen peroxide (R02529, EC 1.4.3.21). Catalysed by primary-amine oxidase: RhiXN_02589.
Phylloquinone <=> Phylloquinol. Phylloquinone + NADH + H+ <=> Phylloquinol + NAD+ (R03816, EC 1.6.5.2). Catalysed by NAD(P)H dehydrogenase (quinone): RhiXN_00624, RhiXN_00752, RhiXN_01477.
Tryparedoxin <=> Tryparedoxin disulfide. 2'-Deoxyribonucleoside diphosphate + Tryparedoxin disulfide + H2O <=> Ribonucleoside diphosphate + Tryparedoxin (R08363, EC 1.17.4.1). Catalysed by ribonucleoside-diphosphate reductase subunit M1: RhiXN_09396; ribonucleoside-diphosphate reductase subunit M2: RhiXN_04094.
Protein lysine <=> Protein N6-methyl-L-lysine. Protein lysine + S-Adenosyl-L-methionine <=> Protein N6-methyl-L-lysine + S-Adenosyl-L-homocysteine (R03875, EC 2.1.1.359, 2.1.1.360). Catalysed by [histone H3]-lysine79 N-trimethyltransferase: RhiXN_00388; [histone H3]-lysine36 N-trimethyltransferase: RhiXN_09123.
Protein N6-methyl-L-lysine <=> Protein N6,N6-dimethyl-L-lysine. S-Adenosyl-L-methionine + Protein N6-methyl-L-lysine <=> S-Adenosyl-L-homocysteine + Protein N6,N6-dimethyl-L-lysine (R04866, EC 2.1.1.359, 2.1.1.360). Catalysed by [histone H3]-lysine79 N-trimethyltransferase: RhiXN_00388; [histone H3]-lysine36 N-trimethyltransferase: RhiXN_09123.
Protein N6,N6-dimethyl-L-lysine <=> Protein N6,N6,N6-trimethyl-L-lysine. S-Adenosyl-L-methionine + Protein N6,N6-dimethyl-L-lysine <=> S-Adenosyl-L-homocysteine + Protein N6,N6,N6-trimethyl-L-lysine (R04867, EC 2.1.1.359, 2.1.1.360). Catalysed by [histone H3]-lysine79 N-trimethyltransferase: RhiXN_00388; [histone H3]-lysine36 N-trimethyltransferase: RhiXN_09123.
Glutaminyl-tRNA <=> L-Glutamyl-tRNA(Gln). Glutaminyl-tRNA + L-Glutamate + Orthophosphate + ADP <=> L-Glutamyl-tRNA(Gln) + L-Glutamine + ATP + H2O (R03905, EC 6.3.5.7). Catalysed by aspartyl-tRNA(Asn)/glutamyl-tRNA(Gln) amidotransferase subunit A: RhiXN_05027; aspartyl-tRNA(Asn)/glutamyl-tRNA(Gln) amidotransferase subunit B: RhiXN_03765.
3-Hydroxyisovaleryl-CoA <=> 3-Methylcrotonyl-CoA. 3-Hydroxyisovaleryl-CoA <=> 3-Methylcrotonyl-CoA + H2O (R04137, EC 4.2.1.17). Catalysed by enoyl-CoA hydratase: RhiXN_00260, RhiXN_06464.
Globoside <=> alpha-D-Galactosyl-(1->4)-beta-D-galactosyl-(1->4)-beta-D-glucosyl-(1<->1)-ceramide. alpha-D-Galactosyl-(1->4)-beta-D-galactosyl-(1->4)-beta-D-glucosyl-(1<->1)-ceramide + N-Acetyl-D-galactosamine <=> Globoside + H2O (R04184, EC 3.2.1.52). Catalysed by hexosaminidase: RhiXN_09140.
alpha-D-Galactosyl-(1->4)-beta-D-galactosyl-(1->4)-beta-D-glucosyl-(1<->1)-ceramide <=> Lactosylceramide. alpha-D-Galactosyl-(1->4)-beta-D-galactosyl-(1->4)-beta-D-glucosyl-(1<->1)-ceramide + H2O <=> D-Galactose + Lactosylceramide (R03618, EC 3.2.1.22). Catalysed by alpha-galactosidase: RhiXN_02662, RhiXN_08389, RhiXN_09385, RhiXN_11608.
(2S,3S)-3-Hydroxy-2-methylbutanoyl-CoA <=> 2-Methylacetoacetyl-CoA. (2S,3S)-3-Hydroxy-2-methylbutanoyl-CoA + NAD+ <=> 2-Methylacetoacetyl-CoA + NADH + H+ (R04203, EC 1.1.1.35). Catalysed by 3-hydroxyacyl-CoA dehydrogenase: RhiXN_02108.
(2S,3S)-3-Hydroxy-2-methylbutanoyl-CoA <=> 2-Methylbut-2-enoyl-CoA. (2S,3S)-3-Hydroxy-2-methylbutanoyl-CoA <=> 2-Methylbut-2-enoyl-CoA + H2O (R04204, EC 4.2.1.17). Catalysed by enoyl-CoA hydratase: RhiXN_00260, RhiXN_06464.
2-Methylbut-2-enoyl-CoA <=> (S)-2-Methylbutanoyl-CoA. (S)-2-Methylbutanoyl-CoA + Acceptor <=> 2-Methylbut-2-enoyl-CoA + Reduced acceptor (R03172, EC 1.3.8.5, 1.3.8.7). Catalysed by acyl-CoA dehydrogenase: RhiXN_00298, RhiXN_02369; short-chain 2-methylacyl-CoA dehydrogenase: RhiXN_03852.
2-Aminoethylphosphonate <=> CMP-2-aminoethylphosphonate. CTP + 2-Aminoethylphosphonate <=> Diphosphate + CMP-2-aminoethylphosphonate (R04247, EC 2.7.7.14). Catalysed by ethanolamine-phosphate cytidylyltransferase: RhiXN_02112.
CMP-2-aminoethylphosphonate <=> Diacylglyceryl-2-aminoethylphosphonate. CMP-2-aminoethylphosphonate + 1,2-Diacyl-sn-glycerol <=> CMP + Diacylglyceryl-2-aminoethylphosphonate (R04920, EC 2.7.8.1). Catalysed by ethanolaminephosphotransferase: RhiXN_09968.
O-1-Alk-1-enyl-2-acyl-sn-glycero-3-phosphoethanolamine <=> 1-Alkenyl-2-acylglycerol. O-1-Alk-1-enyl-2-acyl-sn-glycero-3-phosphoethanolamine + CMP <=> 1-Alkenyl-2-acylglycerol + CDP-ethanolamine (R07384, EC 2.7.8.1). Catalysed by ethanolaminephosphotransferase: RhiXN_09968.
O-1-Alk-1-enyl-2-acyl-sn-glycero-3-phosphoethanolamine <=> 2-Acyl-1-(1-alkenyl)-sn-glycero-3-phosphate. O-1-Alk-1-enyl-2-acyl-sn-glycero-3-phosphoethanolamine + H2O <=> 2-Acyl-1-(1-alkenyl)-sn-glycero-3-phosphate + Ethanolamine (R07385, EC 3.1.4.4). Catalysed by phospholipase D1/2: RhiXN_01955, RhiXN_03557, RhiXN_07849.
Phosphatidylinositol-3,4,5-trisphosphate <=> 1-Phosphatidyl-D-myo-inositol 4,5-bisphosphate. Phosphatidylinositol-3,4,5-trisphosphate + H2O <=> 1-Phosphatidyl-D-myo-inositol 4,5-bisphosphate + Orthophosphate (R04513, EC 3.1.3.67). Catalysed by phosphatidylinositol-3,4,5-trisphosphate 3-phosphatase and dual-specificity protein phosphatase PTEN: RhiXN_08381.
N-Acetyl-D-galactosaminyl-(N-acetylneuraminyl)-D-galactosyl-D-glucosylceramide <=> GM3. N-Acetyl-D-galactosaminyl-(N-acetylneuraminyl)-D-galactosyl-D-glucosylceramide + H2O <=> GM3 + N-Acetyl-D-galactosamine (R04586, EC 3.2.1.52). Catalysed by hexosaminidase: RhiXN_09140.
5-Hydroxyindoleacetaldehyde <=> 5-Hydroxyindoleacetate. 5-Hydroxyindoleacetaldehyde + NAD+ + H2O <=> 5-Hydroxyindoleacetate + H+ + NADH (R04903, EC 1.2.1.3). Catalysed by aldehyde dehydrogenase (NAD+): RhiXN_00610, RhiXN_00630, RhiXN_01195, RhiXN_01196; aldehyde dehydrogenase family 7 member A1: RhiXN_11030.
5-Hydroxykynurenamine <=> 5-Hydroxykynurenine. 5-Hydroxykynurenamine + CO2 <=> 5-Hydroxykynurenine (R04909, EC 4.1.1.28). Catalysed by aromatic-L-amino-acid/L-tryptophan decarboxylase: RhiXN_06295.
Se-Methyl-L-selenocysteine <=> Methaneselenol. Se-Methyl-L-selenocysteine + H2O <=> Pyruvate + Ammonia + Methaneselenol (R09366, EC 4.4.1.1). Catalysed by cystathionine gamma-lyase: RhiXN_08362, RhiXN_12300, RhiXN_12301.
L-Selenocysteine <=> L-Selenocystathionine. O-Phosphorylhomoserine + L-Selenocysteine <=> L-Selenocystathionine + Orthophosphate (R04944, EC 2.5.1.48). Catalysed by cystathionine gamma-synthase: RhiXN_01002.
Selenohomocysteine <=> L-Selenomethionine. Selenohomocysteine + 5-Methyltetrahydropteroyltri-L-glutamate <=> L-Selenomethionine + Tetrahydropteroyltri-L-glutamate (R09365, EC 2.1.1.14). Catalysed by 5-methyltetrahydropteroyltriglutamate--homocysteine methyltransferase: RhiXN_03882.
L-Selenomethionine <=> Methaneselenol. L-Selenomethionine + H2O <=> Methaneselenol + Ammonia + 2-Oxobutanoate (R04770, EC 4.4.1.1). Catalysed by cystathionine gamma-lyase: RhiXN_08362, RhiXN_12300, RhiXN_12301.
L-Selenomethionine <=> Selenomethionyl-tRNA(Met). ATP + L-Selenomethionine + tRNA(Met) <=> AMP + Diphosphate + Selenomethionyl-tRNA(Met) (R04773, EC 6.1.1.10). Catalysed by methionyl-tRNA synthetase: RhiXN_03187, RhiXN_09857.
L-Selenocysteine <=> L-Selenocystathionine. O-Succinyl-L-homoserine + L-Selenocysteine <=> L-Selenocystathionine + Succinate (R04946, EC 2.5.1.48). Catalysed by cystathionine gamma-synthase: RhiXN_01002.
GA2 <=> Lactosylceramide. GA2 + H2O <=> Lactosylceramide + N-Acetyl-D-galactosamine (R03492, EC 3.2.1.52). Catalysed by hexosaminidase: RhiXN_09140.
trans-3-Chloroacrylic acid <=> trans-3-Chloroallyl aldehyde. trans-3-Chloroallyl aldehyde + H2O <=> trans-3-Chloroacrylic acid + 2 H+ (R05237, EC 1.2.1.3). Catalysed by aldehyde dehydrogenase (NAD+): RhiXN_00610, RhiXN_00630, RhiXN_01195, RhiXN_01196.
trans-3-Chloroallyl aldehyde <=> trans-3-Chloro-2-propene-1-ol. trans-3-Chloro-2-propene-1-ol + NAD+ <=> trans-3-Chloroallyl aldehyde + NADH + H+ (R05233, EC 1.1.1.1). Catalysed by S-(hydroxymethyl)glutathione dehydrogenase / alcohol dehydrogenase: RhiXN_04005; alcohol dehydrogenase, propanol-preferring: RhiXN_09697, RhiXN_09734, RhiXN_09735.
cis-3-Chloroacrylic acid <=> cis-3-Chloroallyl aldehyde. cis-3-Chloroallyl aldehyde + H2O <=> cis-3-Chloroacrylic acid + 2 H+ (R05238, EC 1.2.1.3). Catalysed by aldehyde dehydrogenase (NAD+): RhiXN_00610, RhiXN_00630, RhiXN_01195, RhiXN_01196.
cis-3-Chloroallyl aldehyde <=> cis-3-Chloro-2-propene-1-ol. cis-3-Chloro-2-propene-1-ol + NAD+ <=> cis-3-Chloroallyl aldehyde + NADH + H+ (R05234, EC 1.1.1.1). Catalysed by S-(hydroxymethyl)glutathione dehydrogenase / alcohol dehydrogenase: RhiXN_04005; alcohol dehydrogenase, propanol-preferring: RhiXN_09697, RhiXN_09734, RhiXN_09735.
Chloroacetic acid <=> Chloroacetaldehyde. Chloroacetaldehyde + NAD+ + H2O <=> Chloroacetic acid + NADH + H+ (R05286, EC 1.2.1.3). Catalysed by aldehyde dehydrogenase (NAD+): RhiXN_00610, RhiXN_00630, RhiXN_01195, RhiXN_01196.
cis-2-Chloro-4-carboxymethylenebut-2-en-1,4-olide <=> 2-Chloromaleylacetate. cis-2-Chloro-4-carboxymethylenebut-2-en-1,4-olide + H2O <=> 2-Chloromaleylacetate (R05511, EC 3.1.1.45). Catalysed by carboxymethylenebutenolidase: RhiXN_00851, RhiXN_08416.
L-Allothreonine <=> Glycine. L-Allothreonine <=> Glycine + Acetaldehyde (R06171, EC 4.1.2.48). Catalysed by threonine aldolase: RhiXN_02639.
D-Arabitol <=> D-Ribulose. D-Arabitol + NAD+ <=> D-Ribulose + NADH + H+ (R07134, EC 1.1.1.250). Catalysed by D-arabinitol 2-dehydrogenase: RhiXN_04486.
D-Arabitol <=> D-Xylulose. D-Arabitol + NADP+ <=> D-Xylulose + NADPH + H+ (R07143, EC 1.1.1.287). Catalysed by D-arabinitol dehydrogenase (NADP+): RhiXN_08366.
D-Arabitol <=> D-Ribulose. D-Arabitol + NADP+ <=> D-Ribulose + NADPH + H+ (R07144, EC 1.1.1.287). Catalysed by D-arabinitol dehydrogenase (NADP+): RhiXN_08366.
D-Sorbitol <=> L-Sorbose. D-Sorbitol + NADP+ <=> L-Sorbose + NADPH + H+ (R07346, EC 1.1.1.289). Catalysed by sorbose reductase: RhiXN_09078.
4-Fluoromuconolactone <=> 2-Maleylacetate. 4-Fluoromuconolactone + H2O <=> 2-Maleylacetate + Hydrofluoric acid (R08121, EC 3.1.1.45). Catalysed by carboxymethylenebutenolidase: RhiXN_00851, RhiXN_08416.
Phosphatidylinositol-3,4,5-trisphosphate <=> 1-Phosphatidyl-1D-myo-inositol 3,4-bisphosphate. Phosphatidylinositol-3,4,5-trisphosphate + H2O <=> 1-Phosphatidyl-1D-myo-inositol 3,4-bisphosphate + Orthophosphate (R09827, EC 3.1.3.36). Catalysed by inositol polyphosphate 5-phosphatase INPP5B/F: RhiXN_10403; synaptojanin: RhiXN_04236.
Leukotriene C4 <=> Leukotriene D4. Leukotriene C4 + H2O <=> Leukotriene D4 + L-Glutamate (R09875, EC 3.4.19.14). Catalysed by gamma-glutamyltranspeptidase / glutathione hydrolase / leukotriene-C4 hydrolase: RhiXN_06473.
Linamarin <=> Acetone cyanohydrin. Linamarin + H2O <=> Acetone cyanohydrin + beta-D-Glucose (R10040, EC 3.2.1.21). Catalysed by beta-glucosidase: RhiXN_10371, RhiXN_11105; beta-glucosidase: RhiXN_00975, RhiXN_01632, RhiXN_02019, RhiXN_04159, RhiXN_04601, RhiXN_05783, RhiXN_05784, RhiXN_05785, RhiXN_09433, RhiXN_09927, RhiXN_12174, RhiXN_12202.
L-Rhamnose <=> L-Rhamnono-1,4-lactone. L-Rhamnose + NADP+ <=> L-Rhamnono-1,4-lactone + NADPH + H+ (R10788, EC 1.1.1.377, 1.1.1.378). Catalysed by L-rhamnose 1-dehydrogenase: RhiXN_00566.
Very-long-chain (3R)-3-hydroxyacyl-CoA <=> Very-long-chain 3-oxoacyl-CoA. Very-long-chain (3R)-3-hydroxyacyl-CoA + NADP+ <=> Very-long-chain 3-oxoacyl-CoA + NADPH + H+ (R10826, EC 1.1.1.330). Catalysed by 17beta-estradiol 17-dehydrogenase / very-long-chain 3-oxoacyl-CoA reductase: RhiXN_07437.
1-Phosphatidyl-1D-myo-inositol 3,5-bisphosphate <=> 1-Phosphatidyl-1D-myo-inositol 5-phosphate. 1-Phosphatidyl-1D-myo-inositol 3,5-bisphosphate + H2O <=> 1-Phosphatidyl-1D-myo-inositol 5-phosphate + Orthophosphate (R10928, EC 3.1.3.95). Catalysed by myotubularin-related protein 6/7/8: RhiXN_02251.
(S)-2-Aminobutanoate <=> 2-Oxobutanoate. (S)-2-Aminobutanoate + 2-Oxoglutarate <=> 2-Oxobutanoate + L-Glutamate (R10991, EC 2.6.1.42). Catalysed by branched-chain amino acid aminotransferase: RhiXN_01015, RhiXN_01084.
(S)-2-Aminobutanoate <=> gamma-L-Glutamyl-L-2-aminobutyrate. ATP + L-Glutamate + (S)-2-Aminobutanoate <=> ADP + Orthophosphate + gamma-L-Glutamyl-L-2-aminobutyrate (R10993, EC 6.3.2.2). Catalysed by glutamate---cysteine ligase catalytic subunit: RhiXN_06719, RhiXN_11796.
gamma-L-Glutamyl-L-2-aminobutyrate <=> Ophthalmate. ATP + gamma-L-Glutamyl-L-2-aminobutyrate + Glycine <=> ADP + Orthophosphate + Ophthalmate (R10994, EC 6.3.2.3). Catalysed by glutathione synthase: RhiXN_08902.
L-Rhamnose <=> L-Rhamnono-1,4-lactone. L-Rhamnose + NAD+ <=> L-Rhamnono-1,4-lactone + NADH + H+ (R10995, EC 1.1.1.378). Catalysed by L-rhamnose 1-dehydrogenase: RhiXN_00566.
Daidzin <=> Daidzein. Daidzin + H2O <=> Daidzein + beta-D-Glucose (R13051, EC 3.2.1.21). Catalysed by beta-glucosidase: RhiXN_00975, RhiXN_01632, RhiXN_02019, RhiXN_04159, RhiXN_04601, RhiXN_05783, RhiXN_05784, RhiXN_05785, RhiXN_09433, RhiXN_09927, RhiXN_12174, RhiXN_12202.

## Other genes on the map
RhiXN_06820: ubiquinol-cytochrome c reductase iron-sulfur subunit [K00411; EC 7.1.1.8]
RhiXN_01117: ubiquinol-cytochrome c reductase UQCRX/QCR9-like protein [K00419]
RhiXN_02139: Fatty acid desaturase [K00507; EC 1.14.19.1]
RhiXN_08282: cytochrome b5 [K00507; EC 1.14.19.1]
RhiXN_09924: Fatty acid desaturase [K00507; EC 1.14.19.1]
RhiXN_00162: plasma membrane H+-transporting ATPase [K01535; EC 7.1.2.1]
RhiXN_09568: ATP synthase E chain domain-containing protein [K01549]
RhiXN_04104: ATP synthase alpha/beta family [K02133; EC 7.1.2.2]
RhiXN_08889: ATP synthase subunit f, mitochondrial [K02139]
RhiXN_07333: ATP synthase J chain [K02142]
RhiXN_02268: ATP synthase alpha/beta family [K02145; EC 7.1.2.2]
RhiXN_08999: V-type H+-transporting ATPase subunit AC39 [K02146]
RhiXN_06055: V-type H+-transporting ATPase subunit E [K02150]
RhiXN_09371: ATP synthase subunit C [K02155]
RhiXN_07155: glucosamine-6-phosphate isomerases/6-phosphogluconolactonase [K02564; EC 3.5.99.6]
RhiXN_02195: NADH-ubiquinone oxidoreductase family protein [K03885; EC 1.6.5.9]
RhiXN_04102: NADH dehydrogenase [K03885; EC 1.6.5.9]
RhiXN_06028: NADH dehydrogenase [K03885; EC 1.6.5.9]
RhiXN_09257: NADH dehydrogenase (ubiquinone) Fe-S protein 4 [K03937]
RhiXN_08484: NADH-ubiquinone oxidoreductase 14,8 kDa subunit [K03950]
RhiXN_03975: NADH dehydrogenase (ubiquinone) 1 alpha subcomplex 8 [K03952]
RhiXN_04360: Complex 1 protein (LYR family) [K03965]
RhiXN_02070: GPI transamidase component GAA1 [K05289]
RhiXN_01009: GPI transamidase component PIG-S [K05291]
RhiXN_02830: Cytochrome C [K08738]
RhiXN_08914: Fatty acid desaturase [K10256; EC 1.14.19.6, 1.14.19.22]
RhiXN_08917: Fatty acid desaturase [K10256; EC 1.14.19.6, 1.14.19.22]
RhiXN_03101: L-lysine 6-monooxygenase (NADPH-requiring) protein [K10531; EC 1.14.13.195, 1.14.13.196]
RhiXN_00725: NADH-ubiquinone oxidoreductase family protein [K11352]
RhiXN_01999: 6-phosphofructo-2-kinase/fructose-2,6-bisphosphatase [K19029; EC 2.7.1.105, 3.1.3.46]
RhiXN_09889: 6-phosphofructo-2-kinase/fructose-2,6-bisphosphatase [K19030; EC 2.7.1.105, 3.1.3.46]

Name of this pathway: Metabolic pathways - Rhizoctonia solani
KEGG pathway rsx01100

## Modules complete in this genome
Valine/isoleucine biosynthesis, pyruvate => valine / 2-oxobutanoate => isoleucine (M00019)
Shikimate pathway, phosphoenolpyruvate + erythrose-4P => chorismate (M00022)
Tryptophan biosynthesis, chorismate => tryptophan (M00023)
Tyrosine biosynthesis, chorismate => HPP => tyrosine (M00025)
GABA (gamma-Aminobutyrate) shunt (M00027)
Ornithine biosynthesis, glutamate => ornithine (M00028)
Lysine biosynthesis, AAA pathway, 2-oxoglutarate => 2-aminoadipate => lysine (M00030)
De novo purine biosynthesis, PRPP + glutamine => IMP (M00048)
De novo pyrimidine biosynthesis, glutamine (+ PRPP) => UMP (M00051)
Leucine degradation, leucine => acetoacetate + acetyl-CoA (M00036)
beta-Oxidation, acyl-CoA synthesis (M00086)
C1-unit interconversion, eukaryotes (M00141)
Cysteine biosynthesis, homocysteine + serine => cysteine (M00338)
Citrate cycle, first carbon oxidation, oxaloacetate => 2-oxoglutarate (M00010)
Glyoxylate cycle (M00012)
Glycolysis, core module involving three-carbon compounds (M00002)
Gluconeogenesis, oxaloacetate => fructose-6P (M00003)
Lysine biosynthesis, 2-oxoglutarate => 2-oxoadipate (M00433)
Glycolysis (Embden-Meyerhof pathway), glucose => pyruvate (M00001)
Pentose phosphate pathway, non-oxidative phase, fructose-6P => ribose-5P (M00007)
Acylglycerol degradation (M00098)
Sphingosine biosynthesis (M00099)
Assimilatory sulfate reduction, sulfate => H2S (M00176)
UDP-Glc biosynthesis, Glc => UDP-Glc (M00549)
Betaine biosynthesis, choline => betaine (M00555)
Galactose degradation, Leloir pathway, galactose => alpha-D-glucose-1P (M00632)
Assimilatory nitrate reduction, nitrate => ammonia (M00531)
UDP-Gal biosynthesis, Gal => UDP-Gal (M00554)
N-glycosylation by oligosaccharyltransferase (M00072)
N-glycan precursor trimming (M00073)
Isoleucine biosynthesis, threonine => 2-oxobutanoate => isoleucine (M00570)
Leucine biosynthesis, 2-oxoisovalerate => 2-oxoisocaproate (M00432)
Pectin degradation (M00081)
Pyruvate oxidation, pyruvate => acetyl-CoA (M00307)
Fatty acid elongation in mitochondria (M00085)
beta-Oxidation (M00087)
Phosphatidylcholine (PC) biosynthesis, PE => PC (M00091)
Ceramide biosynthesis (M00094)
Arginine biosynthesis, ornithine => arginine (M00844)
Glycogen degradation, glycogen => glucose-6P (M00855)
Lipoic acid biosynthesis, eukaryotes, octanoyl-ACP => dihydrolipoyl-H (M00882)
UDP-GlcNAc biosynthesis, eukaryotes, Fru-6P => UDP-GlcNAc (M00892)
Pyridoxal phosphate biosynthesis, R5P + glyceraldehyde-3P + glutamine => pyridoxal-P (M00916)
GDP-L-Fuc biosynthesis, GDP-Man => GDP-L-Fuc (M01016)
GDP-Man biosynthesis, Man => GDP-Man (M01015)
GDP-Man biosynthesis, Fru-6P => GDP-Man (M01000)

## Related pathways
Glycolysis / Gluconeogenesis; Citrate cycle (TCA cycle); Pentose phosphate pathway; Pentose and glucuronate interconversions; Fructose and mannose metabolism; Galactose metabolism; Ascorbate and aldarate metabolism; Fatty acid biosynthesis; Fatty acid elongation; Fatty acid degradation; Steroid biosynthesis; Ubiquinone and other terpenoid-quinone biosynthesis; Oxidative phosphorylation; Arginine biosynthesis; Purine metabolism; Pyrimidine metabolism; Alanine, aspartate and glutamate metabolism; Glycine, serine and threonine metabolism; Monobactam biosynthesis; Cysteine and methionine metabolism; Valine, leucine and isoleucine degradation; Valine, leucine and isoleucine biosynthesis; Lysine biosynthesis; Lysine degradation; Arginine and proline metabolism; Carbapenem biosynthesis; Histidine metabolism; Tyrosine metabolism; Phenylalanine metabolism; Tryptophan metabolism; Phenylalanine, tyrosine and tryptophan biosynthesis; beta-Alanine metabolism; Taurine and hypotaurine metabolism; Phosphonate and phosphinate metabolism; Selenocompound metabolism; Cyanoamino acid metabolism; D-Amino acid metabolism; Glutathione metabolism; Starch and sucrose metabolism; N-Glycan biosynthesis; Other glycan degradation; Various types of N-glycan biosynthesis; Other types of O-glycan biosynthesis; Mannose type O-glycan biosynthesis; Amino sugar and nucleotide sugar metabolism; Glycosaminoglycan degradation; Glycerolipid metabolism; Inositol phosphate metabolism; Glycosylphosphatidylinositol (GPI)-anchor biosynthesis; Glycerophospholipid metabolism; Ether lipid metabolism; Arachidonic acid metabolism; Linoleic acid metabolism; alpha-Linolenic acid metabolism; Sphingolipid metabolism; Glycosphingolipid biosynthesis - globo and isoglobo series; Glycosphingolipid biosynthesis - ganglio series; Pyruvate metabolism; Glyoxylate and dicarboxylate metabolism; Propanoate metabolism; Butanoate metabolism; C5-Branched dibasic acid metabolism; One carbon pool by folate; Methane metabolism; Carbon fixation by Calvin cycle; Thiamine metabolism; Riboflavin metabolism; Vitamin B6 metabolism; Nicotinate and nicotinamide metabolism; Pantothenate and CoA biosynthesis; Biotin metabolism; Lipoic acid metabolism; Folate biosynthesis; Atrazine degradation; Porphyrin metabolism; Terpenoid backbone biosynthesis; Sesquiterpenoid and triterpenoid biosynthesis; Nitrogen metabolism; Sulfur metabolism; Biosynthesis of various plant secondary metabolites; Biosynthesis of unsaturated fatty acids
